Pathway: Biosynthesis of secondary metabolites - Pseudolabrys taiwanensis (part 2 of 2)
KEGG pathway ptaw01110
Organism: Pseudolabrys taiwanensis (Prokaryotes > Bacteria > Alphaproteobacteria > Pseudolabrys)
The steps and any description are KEGG's general ones. This genome's genes are matched to them by orthology.

Further reactions:
* Malonyl-CoA <=> Dodecanoyl-[acyl-carrier protein]. Malonyl-CoA + Acetyl-CoA <=> Dodecanoyl-[acyl-carrier protein] (R11671). Catalysed by 3-oxoacyl-[acyl-carrier protein] reductase: DW352_00470, DW352_02370, fabG (DW352_08325), DW352_13255, DW352_16800, DW352_20410, DW352_20920, DW352_23070, DW352_24740; enoyl-[acyl-carrier protein] reductase I: DW352_10930, DW352_18820; [acyl-carrier-protein] S-malonyltransferase: fabD.
* 4-Hydroxybenzoyl-CoA <=> 4-Hydroxybenzoate. 4-Hydroxybenzoyl-CoA + H2O <=> 4-Hydroxybenzoate + CoA (R01301, EC 3.1.2.23). Catalysed by 4-hydroxybenzoyl-CoA thioesterase: DW352_04845, DW352_17155, DW352_26125.
* L-Aspartate <=> Oxaloacetate. L-Aspartate + 2-Oxoglutarate <=> Oxaloacetate + L-Glutamate (R00355, EC 2.6.1.1). Catalysed by aspartate aminotransferase: DW352_23965.
* Oxaloacetate <=> Phosphoenolpyruvate. ATP + Oxaloacetate <=> ADP + Phosphoenolpyruvate + CO2 (R00341, EC 4.1.1.49). Catalysed by phosphoenolpyruvate carboxykinase (ATP): DW352_16065.
* Pyruvate <=> Phosphoenolpyruvate. ATP + Pyruvate + H2O <=> AMP + Phosphoenolpyruvate + Orthophosphate (R00199, EC 2.7.9.2). Catalysed by pyruvate, water dikinase: DW352_09810.
* Pyruvate <=> Phosphoenolpyruvate. ATP + Pyruvate <=> ADP + Phosphoenolpyruvate (R00200, EC 2.7.1.40). Catalysed by pyruvate kinase: pyk (DW352_23220).
* Pyruvate <=> Acetyl-CoA. Pyruvate + CoA + NAD+ <=> Acetyl-CoA + CO2 + NADH + H+ (R00209, EC 1.2.1.104). Catalysed by pyruvate dehydrogenase E1 component subunit alpha: pdhA (DW352_04675); pyruvate dehydrogenase E1 component subunit beta: DW352_04680; pyruvate dehydrogenase E1 component: DW352_16220; dihydrolipoyl dehydrogenase: lpdA, DW352_20055; pyruvate dehydrogenase E2 component (dihydrolipoyllysine-residue acetyltransferase): DW352_04685, DW352_21000.
* Pyruvate <=> Acetyl-CoA. 2 Reduced ferredoxin + Acetyl-CoA + CO2 + 2 H+ <=> 2 Oxidized ferredoxin + Pyruvate + CoA (R01196, EC 1.2.7.11). Catalysed by 2-oxoglutarate/2-oxoacid ferredoxin oxidoreductase subunit alpha: DW352_03175, DW352_20760; 2-oxoglutarate/2-oxoacid ferredoxin oxidoreductase subunit beta: DW352_03170, DW352_20765.
* 4-Coumarate <=> 4-Hydroxystyrene. 4-Coumarate <=> 4-Hydroxystyrene + CO2 (R02952, EC 4.1.1.102). Catalysed by flavin prenyltransferase: DW352_25810.
* Feruloyl-CoA <=> 4-Hydroxy-3-methoxyphenyl-beta-hydroxypropanoyl-CoA. Feruloyl-CoA + H2O <=> 4-Hydroxy-3-methoxyphenyl-beta-hydroxypropanoyl-CoA (R05772, EC 4.1.2.61). Catalysed by feruloyl-CoA hydratase/lyase: DW352_09515.
* 4-Hydroxy-3-methoxyphenyl-beta-hydroxypropanoyl-CoA <=> 4-Hydroxy-3-methoxy-benzaldehyde. 4-Hydroxy-3-methoxyphenyl-beta-hydroxypropanoyl-CoA <=> 4-Hydroxy-3-methoxy-benzaldehyde + Acetyl-CoA (R05773, EC 4.1.2.61). Catalysed by feruloyl-CoA hydratase/lyase: DW352_09515.
* Sinapyl alcohol <=> Syringyl lignin (R03919, EC 1.11.1.21). Catalysed by catalase-peroxidase: katG (DW352_17695).
* Dopamine <=> 3,4-Dihydroxyphenylacetaldehyde. Dopamine + H2O + Oxygen <=> 3,4-Dihydroxyphenylacetaldehyde + Ammonia + Hydrogen peroxide (R04300, EC 1.4.3.4). Catalysed by monoamine oxidase: DW352_15695.
* (S)-4-Hydroxymandelate <=> 4-Hydroxyphenylglyoxylate. (S)-4-Hydroxymandelate + Oxygen <=> 4-Hydroxyphenylglyoxylate + Hydrogen peroxide (R06633, EC 1.1.3.46). Catalysed by 4-hydroxymandelate oxidase: DW352_08935.
* L-Tyrosine <=> 3-(4-Hydroxyphenyl)pyruvate. L-Tyrosine + 2-Oxoglutarate <=> 3-(4-Hydroxyphenyl)pyruvate + L-Glutamate (R00734, EC 2.6.1.1, 2.6.1.9). Catalysed by aspartate aminotransferase: DW352_23965; histidinol-phosphate aminotransferase: DW352_22465.
* Coniferyl alcohol <=> Guaiacyl lignin (R02596, EC 1.11.1.21). Catalysed by catalase-peroxidase: katG.
* 4-Coumaryl alcohol <=> p-Hydroxyphenyl lignin (R04007, EC 1.11.1.21). Catalysed by catalase-peroxidase: katG.
* Dimethylallyl diphosphate <=> tRNA containing 6-isopentenyladenosine. Dimethylallyl diphosphate + tRNA adenine <=> Diphosphate + tRNA containing 6-isopentenyladenosine (R01122, EC 2.5.1.75). Catalysed by tRNA dimethylallyltransferase: DW352_25665.
* Dimethylallyl diphosphate <=> 1-Hydroxy-2-methyl-2-butenyl 4-diphosphate. Dimethylallyl diphosphate + 2 Oxidized ferredoxin + H2O <=> 1-Hydroxy-2-methyl-2-butenyl 4-diphosphate + 2 Reduced ferredoxin + 2 H+ (R08210, EC 1.17.7.4). Catalysed by 4-hydroxy-3-methylbut-2-en-1-yl diphosphate reductase: DW352_21900, DW352_24125.
* Menaquinone <=> Menaquinol. Menaquinone + H+ + NADH <=> Menaquinol + NAD+ (R02964, EC 1.6.5.2). Catalysed by NAD(P)H dehydrogenase (quinone): DW352_02010; NAD(P)H dehydrogenase (quinone): DW352_11150.
* Phenazine-1-carboxylate <=> 1-Hydroxyphenazine. Phenazine-1-carboxylate + NADH + Oxygen + H+ <=> 1-Hydroxyphenazine + NAD+ + CO2 + H2O (R11578, EC 1.14.13.218). Catalysed by 5-methylphenazine-1-carboxylate 1-monooxygenase: DW352_10025, DW352_21690, DW352_25500.
* Phylloquinol <=> Phylloquinone. Phylloquinone + NADH + H+ <=> Phylloquinol + NAD+ (R03816, EC 1.6.5.2). Catalysed by NAD(P)H dehydrogenase (quinone): DW352_02010; NAD(P)H dehydrogenase (quinone): DW352_11150.
* 2-Oxoglutarate <=> Succinyl-CoA. 2 Reduced ferredoxin + Succinyl-CoA + CO2 + 2 H+ <=> 2 Oxidized ferredoxin + 2-Oxoglutarate + CoA (R01197, EC 1.2.7.11, 1.2.7.3). Catalysed by 2-oxoglutarate/2-oxoacid ferredoxin oxidoreductase subunit alpha: DW352_03175, DW352_20760; 2-oxoglutarate/2-oxoacid ferredoxin oxidoreductase subunit beta: DW352_03170, DW352_20765.
* 2-Oxoglutarate <=> Succinyl-CoA. 2-Oxoglutarate + CoA + NAD+ <=> Succinyl-CoA + CO2 + NADH + H+ (R08549, EC 1.2.1.105). Catalysed by 2-oxoglutarate dehydrogenase E1 component: DW352_20040; dihydrolipoyl dehydrogenase: lpdA, DW352_20055; 2-oxoglutarate dehydrogenase E2 component (dihydrolipoamide succinyltransferase): DW352_20045.
* L-Glutamate <=> 2-Oxoglutarate. 2 L-Glutamate + NADP+ <=> L-Glutamine + 2-Oxoglutarate + NADPH + H+ (R00114, EC 1.4.1.13). Catalysed by glutamate synthase (NADPH) large chain: DW352_22935; glutamate synthase (NADPH) small chain: DW352_22930.
* L-Glutamate <=> L-Glutamyl 5-phosphate. ATP + L-Glutamate <=> ADP + L-Glutamyl 5-phosphate (R00239, EC 2.7.2.11). Catalysed by glutamate 5-kinase: DW352_20180.
* L-Glutamate <=> N-Acetyl-L-glutamate. Acetyl-CoA + L-Glutamate <=> CoA + N-Acetyl-L-glutamate (R00259, EC 2.3.1.1). Catalysed by glutamate N-acetyltransferase / amino-acid N-acetyltransferase: DW352_16835.
* N-Acetyl-L-glutamate <=> N-Acetyl-L-glutamate 5-phosphate. ATP + N-Acetyl-L-glutamate <=> ADP + N-Acetyl-L-glutamate 5-phosphate (R02649, EC 2.7.2.8). Catalysed by acetylglutamate kinase: argB (DW352_21260).
* Uroporphyrinogen I <=> Coproporphyrinogen I. Uroporphyrinogen I <=> Coproporphyrinogen I + 4 CO2 (R04972, EC 4.1.1.37). Catalysed by uroporphyrinogen decarboxylase: DW352_18950.
* Heme <=> Heme O. Heme + H2O + trans,trans-Farnesyl diphosphate <=> Heme O + Diphosphate (R07411, EC 2.5.1.141). Catalysed by heme o synthase: DW352_14585.
* Heme O <=> Heme A. Heme O + H2O + 2 Acceptor <=> Heme A + 2 Reduced acceptor (R07412, EC 1.17.99.9). Catalysed by heme a synthase: DW352_06605.
* Heme <=> Biliverdin-IX-delta. Heme + 3 Reduced acceptor + 3 Oxygen <=> Biliverdin-IX-delta + CO + Fe2+ + 3 Acceptor + 3 H2O (R11816, EC 1.14.99.58). Catalysed by heme oxygenase (biliverdin-IX-beta and delta-forming): DW352_16090.
* 3-Phospho-D-glycerate <=> 3-Phospho-D-glyceroyl phosphate. ATP + 3-Phospho-D-glycerate <=> ADP + 3-Phospho-D-glyceroyl phosphate (R01512, EC 2.7.2.3). Catalysed by phosphoglycerate kinase: DW352_11280.
* 3-Phospho-D-glycerate <=> 3-Phosphonooxypyruvate. 3-Phospho-D-glycerate + NAD+ <=> 3-Phosphonooxypyruvate + NADH + H+ (R01513, EC 1.1.1.95). Catalysed by D-3-phosphoglycerate dehydrogenase / 2-oxoglutarate reductase: DW352_12830, DW352_12960.
* L-Serine <=> Pyruvate. L-Serine <=> Pyruvate + Ammonia (R00220, EC 4.3.1.19). Catalysed by threonine dehydratase: DW352_00495, DW352_06840.
* L-Serine <=> O-Phospho-L-serine. O-Phospho-L-serine + H2O <=> L-Serine + Orthophosphate (R00582, EC 3.1.3.3). Catalysed by phosphoserine phosphatase: serB (DW352_25660).
* O-Phospho-L-serine <=> 3-Phosphonooxypyruvate. O-Phospho-L-serine + 2-Oxoglutarate <=> 3-Phosphonooxypyruvate + L-Glutamate (R04173, EC 2.6.1.52). Catalysed by phosphoserine aminotransferase: DW352_12835.
* L-Cystathionine <=> L-Homocysteine. L-Cystathionine + H2O <=> L-Homocysteine + Ammonia + Pyruvate (R01286, EC 4.4.1.13). Catalysed by cysteine-S-conjugate beta-lyase: metC (DW352_04255).
* L-Homocysteine <=> L-Methionine. 5-Methyltetrahydrofolate + L-Homocysteine <=> Tetrahydrofolate + L-Methionine (R00946, EC 2.1.1.13). Catalysed by 5-methyltetrahydrofolate--homocysteine methyltransferase: DW352_23570.
* 2-(2'-Methylthio)ethylmalic acid <=> 3-(2'-Methylthio)ethylmalic acid (R08620, EC 4.2.1.170). Catalysed by 3-isopropylmalate/(R)-2-methylmalate dehydratase large subunit: leuC.
* 2-Oxo-5-methylthiopentanoic acid <=> Homomethionine. 2-Oxo-5-methylthiopentanoic acid + L-Amino acid <=> Homomethionine + 2-Oxo acid (R08622, EC 2.6.1.-). Catalysed by branched-chain amino acid aminotransferase: DW352_23690.
* L-Homocysteine <=> L-Methionine. 5-Methyltetrahydropteroyltri-L-glutamate + L-Homocysteine <=> Tetrahydropteroyltri-L-glutamate + L-Methionine (R04405, EC 2.1.1.14). Catalysed by 5-methyltetrahydropteroyltriglutamate--homocysteine methyltransferase: DW352_02345, DW352_04335, DW352_10365, DW352_15215, DW352_15220, DW352_15645, DW352_20890, DW352_21500, DW352_23140, DW352_23875.
* D-Glycerate <=> 2-Phospho-D-glycerate. D-Glycerate + ATP <=> 2-Phospho-D-glycerate + ADP (R08572, EC 2.7.1.165). Catalysed by glycerate 2-kinase: DW352_23230.
* 2-Phospho-D-glycerate <=> Phosphoenolpyruvate. 2-Phospho-D-glycerate <=> Phosphoenolpyruvate + H2O (R00658, EC 4.2.1.11). Catalysed by enolase 1/2/3: DW352_04660.
* 2-Phospho-D-glycerate <=> 3-Phospho-D-glycerate (R01518, EC 5.4.2.11). Catalysed by 2,3-bisphosphoglycerate-dependent phosphoglycerate mutase: DW352_17860.
* Ammonia <=> L-Glutamine. L-Glutamine + H2O <=> L-Glutamate + Ammonia (R00256, EC 3.5.1.2, 6.3.5.5). Catalysed by glutaminase: DW352_06500, DW352_09970, glsA (DW352_21940); carbamoyl-phosphate synthase large subunit: DW352_13560; carbamoyl-phosphate synthase small subunit: DW352_13505; phosphoribosylformylglycinamidine synthase subunit PurQ / glutaminase: DW352_01325.
* L-Proline <=> (S)-1-Pyrroline-5-carboxylate. L-Proline + NAD+ <=> (S)-1-Pyrroline-5-carboxylate + NADH + H+ (R01248, EC 1.5.1.2). Catalysed by pyrroline-5-carboxylate reductase: DW352_23715.
* L-Proline <=> (S)-1-Pyrroline-5-carboxylate. L-Proline + NADP+ <=> (S)-1-Pyrroline-5-carboxylate + NADPH + H+ (R01251, EC 1.5.1.2). Catalysed by pyrroline-5-carboxylate reductase: DW352_23715.
* L-Proline <=> (S)-1-Pyrroline-5-carboxylate. L-Proline + Quinone <=> (S)-1-Pyrroline-5-carboxylate + Hydroquinone (R01253, EC 1.5.5.2). Catalysed by RHH-type transcriptional regulator, proline utilization regulon repressor / proline dehydrogenase / delta 1-pyrroline-5-carboxylate dehydrogenase: DW352_15420.
* ATP + Glycerol <=> ADP + sn-Glycerol 3-phosphate (R00847, EC 2.7.1.30). Catalysed by glycerol kinase: glpK (DW352_13690).
* CDP-diacylglycerol <=> Phosphatidylserine. CDP-diacylglycerol + L-Serine <=> CMP + Phosphatidylserine (R01800, EC 2.7.8.8). Catalysed by CDP-diacylglycerol---serine O-phosphatidyltransferase: pssA (DW352_01670).
* Phosphatidylserine <=> Phosphatidylethanolamine. Phosphatidylserine <=> Phosphatidylethanolamine + CO2 (R02055, EC 4.1.1.65). Catalysed by phosphatidylserine decarboxylase: DW352_01665.
* Phosphatidylethanolamine <=> Phosphatidate. Phosphatidylethanolamine + H2O <=> Ethanolamine + Phosphatidate (R02051, EC 3.1.4.4). Catalysed by phospholipase D1/2: DW352_03820.
* Phosphatidate <=> CDP-diacylglycerol. CTP + Phosphatidate <=> Diphosphate + CDP-diacylglycerol (R01799, EC 2.7.7.41). Catalysed by phosphatidate cytidylyltransferase: DW352_04480.
* CDP-diacylglycerol <=> Phosphatidylcholine. CDP-diacylglycerol + Choline <=> CMP + Phosphatidylcholine (R05794, EC 2.7.8.24). Catalysed by phosphatidylcholine synthase: DW352_05440.
* Phosphatidylcholine <=> Phosphatidate. Phosphatidylcholine + H2O <=> Phosphatidate + Choline (R01310, EC 3.1.4.4). Catalysed by phospholipase D1/2: DW352_03820.
* Phosphatidate <=> 1-Acyl-sn-glycerol 3-phosphate. Phosphatidate + CoA <=> 1-Acyl-sn-glycerol 3-phosphate + Acyl-CoA (R02241, EC 2.3.1.51). Catalysed by 1-acyl-sn-glycerol-3-phosphate acyltransferase: DW352_22440.
* Phosphatidylethanolamine <=> Phosphatidyl-N-methylethanolamine. S-Adenosyl-L-methionine + Phosphatidylethanolamine <=> S-Adenosyl-L-homocysteine + Phosphatidyl-N-methylethanolamine (R02056, EC 2.1.1.17). Catalysed by phosphatidylethanolamine/phosphatidyl-N-methylethanolamine N-methyltransferase: DW352_11740, DW352_17835.
* Phosphatidyl-N-methylethanolamine <=> Phosphatidyl-N-dimethylethanolamine. S-Adenosyl-L-methionine + Phosphatidyl-N-methylethanolamine <=> S-Adenosyl-L-homocysteine + Phosphatidyl-N-dimethylethanolamine (R03424, EC 2.1.1.71). Catalysed by phosphatidylethanolamine/phosphatidyl-N-methylethanolamine N-methyltransferase: DW352_11740, DW352_17835.
* Phosphatidyl-N-dimethylethanolamine <=> Phosphatidylcholine. S-Adenosyl-L-methionine + Phosphatidyl-N-dimethylethanolamine <=> S-Adenosyl-L-homocysteine + Phosphatidylcholine (R01320, EC 2.1.1.71). Catalysed by phosphatidylethanolamine/phosphatidyl-N-methylethanolamine N-methyltransferase: DW352_11740, DW352_17835.
* ADP <=> ATP. ATP + NDP <=> ADP + Nucleoside triphosphate (R00331, EC 2.7.4.6). Catalysed by nucleoside-diphosphate kinase: DW352_08215.
* L-Ornithine <=> L-Glutamate 5-semialdehyde. L-Ornithine + 2-Oxoglutarate <=> L-Glutamate 5-semialdehyde + L-Glutamate (R00667, EC 2.6.1.13). Catalysed by ornithine--oxo-acid transaminase: DW352_08150.
* L-Glutamate 5-semialdehyde <=> L-Glutamyl 5-phosphate. L-Glutamate 5-semialdehyde + Orthophosphate + NADP+ <=> L-Glutamyl 5-phosphate + NADPH + H+ (R03313, EC 1.2.1.41). Catalysed by glutamate-5-semialdehyde dehydrogenase: DW352_12410, DW352_20160.
* N-Acetyl-L-glutamate 5-semialdehyde <=> N-Acetyl-L-glutamate 5-phosphate. N-Acetyl-L-glutamate 5-semialdehyde + Orthophosphate + NADP+ <=> N-Acetyl-L-glutamate 5-phosphate + NADPH + H+ (R03443, EC 1.2.1.38). Catalysed by N-acetyl-gamma-glutamyl-phosphate reductase: DW352_07495.
* L-Ornithine <=> Putrescine. L-Ornithine <=> Putrescine + CO2 (R00670, EC 4.1.1.17). Catalysed by ornithine decarboxylase: DW352_13240, DW352_22760.
* S-Adenosylmethioninamine + Putrescine <=> Spermidine. S-Adenosylmethioninamine + Putrescine <=> 5'-Methylthioadenosine + Spermidine (R01920, EC 2.5.1.16). Catalysed by spermidine synthase: DW352_08090.
* sn-Glycerol 3-phosphate <=> Glycerone phosphate. sn-Glycerol 3-phosphate + NAD+ <=> Glycerone phosphate + NADH + H+ (R00842, EC 1.1.1.94). Catalysed by glycerol-3-phosphate dehydrogenase (NAD(P)+): DW352_19375.
* sn-Glycerol 3-phosphate <=> Glycerone phosphate. sn-Glycerol 3-phosphate + NADP+ <=> Glycerone phosphate + NADPH + H+ (R00844, EC 1.1.1.94). Catalysed by glycerol-3-phosphate dehydrogenase (NAD(P)+): DW352_19375.
* sn-Glycerol 3-phosphate <=> Glycerone phosphate. sn-Glycerol 3-phosphate + FAD <=> Glycerone phosphate + FADH2 (R00848, EC 1.1.5.3). Catalysed by glycerol-3-phosphate dehydrogenase: DW352_13695.
* sn-Glycerol 3-phosphate <=> 1-Acyl-sn-glycerol 3-phosphate. Acyl phosphate + sn-Glycerol 3-phosphate <=> 1-Acyl-sn-glycerol 3-phosphate + Orthophosphate (R12241, EC 2.3.1.275). Catalysed by acyl phosphate:glycerol-3-phosphate acyltransferase: plsY (DW352_04085).
* D-Ribulose 5-phosphate <=> D-Xylulose 5-phosphate (R01529, EC 5.1.3.1). Catalysed by ribulose-phosphate 3-epimerase: DW352_01415.
* 2-Polyprenyl-6-methoxyphenol <=> 2-Polyprenyl-6-methoxy-1,4-benzoquinone. 2-Polyprenyl-6-methoxyphenol + Oxygen <=> 2-Polyprenyl-6-methoxy-1,4-benzoquinone + H2O (R08773, EC 1.14.13.-). Catalysed by 2-octaprenyl-6-methoxyphenol hydroxylase: DW352_05455, DW352_19240.
* 2-Polyprenyl-6-methoxy-1,4-benzoquinone <=> 2-Polyprenyl-3-methyl-6-methoxy-1,4-benzoquinone. 2-Polyprenyl-6-methoxy-1,4-benzoquinone + S-Adenosyl-L-methionine <=> 2-Polyprenyl-3-methyl-6-methoxy-1,4-benzoquinone + S-Adenosyl-L-homocysteine (R08774). Catalysed by demethylmenaquinone methyltransferase / 2-methoxy-6-polyprenyl-1,4-benzoquinol methylase: DW352_18760.
* D-Fructose 6-phosphate <=> D-Fructose 1,6-bisphosphate. ATP + D-Fructose 6-phosphate <=> ADP + D-Fructose 1,6-bisphosphate (R00756, EC 2.7.1.11). Catalysed by 6-phosphofructokinase 2: DW352_22270.
* D-Fructose 1,6-bisphosphate <=> Glycerone phosphate + D-Glyceraldehyde 3-phosphate (R01068, EC 4.1.2.13). Catalysed by fructose-bisphosphate aldolase, class I: DW352_11285.
* D-Glyceraldehyde 3-phosphate <=> Glycerone phosphate (R01015, EC 5.3.1.1). Catalysed by triosephosphate isomerase (TIM): DW352_04620.
* D-Glyceraldehyde 3-phosphate <=> 3-Phospho-D-glyceroyl phosphate. D-Glyceraldehyde 3-phosphate + Orthophosphate + NAD+ <=> 3-Phospho-D-glyceroyl phosphate + NADH + H+ (R01061, EC 1.2.1.12). Catalysed by glyceraldehyde 3-phosphate dehydrogenase (phosphorylating): gap (DW352_11275).
* D-Glyceraldehyde 3-phosphate + D-Fructose 6-phosphate <=> D-Erythrose 4-phosphate + D-Xylulose 5-phosphate. D-Fructose 6-phosphate + D-Glyceraldehyde 3-phosphate <=> D-Erythrose 4-phosphate + D-Xylulose 5-phosphate (R01067, EC 2.2.1.1). Catalysed by transketolase: DW352_00035, DW352_00040, tkt (DW352_11270).
* D-Glyceraldehyde 3-phosphate + Sedoheptulose 7-phosphate <=> D-Xylulose 5-phosphate + D-Ribose 5-phosphate. Sedoheptulose 7-phosphate + D-Glyceraldehyde 3-phosphate <=> D-Ribose 5-phosphate + D-Xylulose 5-phosphate (R01641, EC 2.2.1.1). Catalysed by transketolase: DW352_00035, DW352_00040, tkt.
* D-Ribose 5-phosphate <=> 5-Phospho-alpha-D-ribose 1-diphosphate. ATP + D-Ribose 5-phosphate <=> AMP + 5-Phospho-alpha-D-ribose 1-diphosphate (R01049, EC 2.7.6.1). Catalysed by ribose-phosphate pyrophosphokinase: DW352_09790, DW352_17235, DW352_23725.
* D-Ribose 5-phosphate <=> D-Ribulose 5-phosphate (R01056, EC 5.3.1.6). Catalysed by ribose 5-phosphate isomerase A: DW352_08960.
* D-Glyceraldehyde 3-phosphate + Sedoheptulose 7-phosphate <=> D-Erythrose 4-phosphate + D-Fructose 6-phosphate. Sedoheptulose 7-phosphate + D-Glyceraldehyde 3-phosphate <=> D-Erythrose 4-phosphate + D-Fructose 6-phosphate (R08575, EC 2.2.1.2). Catalysed by transaldolase: DW352_26540.
* D-Fructose 6-phosphate <=> D-Fructose 1,6-bisphosphate. D-Fructose 1,6-bisphosphate + H2O <=> D-Fructose 6-phosphate + Orthophosphate (R00762, EC 3.1.3.11). Catalysed by fructose-1,6-bisphosphatase II / sedoheptulose-1,7-bisphosphatase: glpX (DW352_03715).
* 2-Oxoadipate <=> Glutaryl-CoA. 2-Oxoadipate + CoA + NAD+ <=> Glutaryl-CoA + CO2 + NADH + H+ (R01933, EC 1.2.1.-). Catalysed by dihydrolipoyl dehydrogenase: lpdA, DW352_20055; 2-oxoglutarate dehydrogenase E2 component (dihydrolipoamide succinyltransferase): DW352_20045.
* Glutaryl-CoA <=> Crotonoyl-CoA. Glutaryl-CoA + Electron-transferring flavoprotein <=> Crotonoyl-CoA + Reduced electron-transferring flavoprotein + CO2 (R02488, EC 1.3.8.6). Catalysed by glutaryl-CoA dehydrogenase: DW352_17305.
* Indole <=> L-Tryptophan. L-Serine + Indole <=> L-Tryptophan + H2O (R00674, EC 4.2.1.20). Catalysed by tryptophan synthase alpha chain: DW352_18630; tryptophan synthase beta chain: trpB.
* S-Adenosyl-L-methionine <=> S-Adenosylmethioninamine. S-Adenosyl-L-methionine + H+ <=> S-Adenosylmethioninamine + CO2 (R00178, EC 4.1.1.50). Catalysed by S-adenosylmethionine decarboxylase: speD (DW352_08095).
* Urea-1-carboxylate <=> CO2. Urea-1-carboxylate + H2O <=> 2 CO2 + 2 Ammonia (R00005, EC 3.5.1.54). Catalysed by allophanate hydrolase: atzF (DW352_20690).
* Propanoyl-CoA <=> (S)-Methylmalonyl-CoA. ATP + Propanoyl-CoA + HCO3- <=> ADP + Orthophosphate + (S)-Methylmalonyl-CoA (R01859, EC 6.4.1.3). Catalysed by propionyl-CoA carboxylase alpha subunit: DW352_03375; propionyl-CoA carboxylase beta subunit: DW352_03250.
* Prephenate <=> 3-(4-Hydroxyphenyl)pyruvate. Prephenate + NAD+ <=> 3-(4-Hydroxyphenyl)pyruvate + CO2 + NADH + H+ (R01728, EC 1.3.1.12). Catalysed by cyclohexadieny/prephenate dehydrogenase: DW352_22460.
* Isocitrate <=> Oxalosuccinate. Isocitrate + NADP+ <=> Oxalosuccinate + NADPH + H+ (R01899, EC 1.1.1.42). Catalysed by isocitrate dehydrogenase: DW352_01280, DW352_01285.
* Oxalosuccinate <=> 2-Oxoglutarate. Oxalosuccinate <=> 2-Oxoglutarate + CO2 (R00268, EC 1.1.1.42). Catalysed by isocitrate dehydrogenase: DW352_01280, DW352_01285.
* (S)-Malate <=> Fumarate. (S)-Malate <=> Fumarate + H2O (R01082, EC 4.2.1.2). Catalysed by fumarate hydratase, class I: DW352_01020; fumarate hydratase, class II: fumC (DW352_25545).
* D-Glucose 1-phosphate <=> alpha-D-Glucose 6-phosphate (R00959, EC 5.4.2.2). Catalysed by phosphomannomutase / phosphoglucomutase: DW352_15975.
* alpha-D-Glucose 6-phosphate <=> beta-D-Glucose 6-phosphate (R02739, EC 5.3.1.9). Catalysed by glucose-6-phosphate isomerase: DW352_24960.
* alpha-D-Glucose 6-phosphate <=> beta-D-Fructose 6-phosphate (R02740, EC 5.3.1.9). Catalysed by glucose-6-phosphate isomerase: DW352_24960.
* alpha-D-Glucose 6-phosphate <=> D-Fructose 6-phosphate (R13199, EC 5.3.1.9). Catalysed by glucose-6-phosphate isomerase: DW352_24960.
* D-Glucose 1-phosphate <=> D-Glucose 6-phosphate (R08639, EC 5.4.2.2). Catalysed by phosphomannomutase / phosphoglucomutase: DW352_15975.
* D-Glucono-1,5-lactone <=> D-Gluconic acid. D-Glucono-1,5-lactone + H2O <=> D-Gluconic acid (R01519, EC 3.1.1.17). Catalysed by gluconolactonase: DW352_25590.
* D-Glucose 6-phosphate <=> D-Fructose 6-phosphate (R00771, EC 5.3.1.9). Catalysed by glucose-6-phosphate isomerase: DW352_24960.
* 1D-myo-Inositol 3-phosphate <=> myo-Inositol. 1D-myo-Inositol 3-phosphate + H2O <=> myo-Inositol + Orthophosphate (R01187, EC 3.1.3.25). Catalysed by myo-inositol-1(or 4)-monophosphatase: DW352_11340, DW352_11795, DW352_25055.
* Starch <=> D-Glucose 1-phosphate. Starch + Orthophosphate <=> Amylose + D-Glucose 1-phosphate (R02111, EC 2.4.1.1). Catalysed by glycogen phosphorylase: DW352_26065; 4-alpha-glucanotransferase: malQ (DW352_26060).
* Starch <=> Maltose + Dextrin. Starch <=> Dextrin + Maltose (R02112, EC 3.2.1.1). Catalysed by maltose alpha-D-glucosyltransferase / alpha-amylase: treS (DW352_26050).
* Maltodextrin <=> Maltose. Maltodextrin + H2O <=> Maltose (R11262, EC 3.2.1.1). Catalysed by maltose alpha-D-glucosyltransferase / alpha-amylase: treS.
* L-Homoserine <=> O-Succinyl-L-homoserine. Succinyl-CoA + L-Homoserine <=> CoA + O-Succinyl-L-homoserine (R01777, EC 2.3.1.46). Catalysed by homoserine O-acetyltransferase/O-succinyltransferase: DW352_22475, DW352_25305; homoserine O-succinyltransferase/O-acetyltransferase: DW352_08105.
* Succinate <=> Succinyl-CoA. ATP + Succinate + CoA <=> ADP + Orthophosphate + Succinyl-CoA (R00405, EC 6.2.1.5). Catalysed by succinyl-CoA synthetase alpha subunit: DW352_20035; succinyl-CoA synthetase beta subunit: DW352_20030.
* Succinate <=> Fumarate. Quinone + Succinate <=> Hydroquinone + Fumarate (R02164, EC 1.3.5.1). Catalysed by succinate dehydrogenase flavoprotein subunit: DW352_10740, DW352_19670; succinate dehydrogenase iron-sulfur subunit: DW352_19665; succinate dehydrogenase cytochrome b subunit: sdhC (DW352_19680); succinate dehydrogenase membrane anchor subunit: sdhD (DW352_19675).
* L-Threonine <=> 2-Oxobutanoate. L-Threonine <=> 2-Oxobutanoate + Ammonia (R00996, EC 4.3.1.19). Catalysed by threonine dehydratase: DW352_00495, DW352_06840.
* beta-Citronellol <=> (R)-(+)-Citronellal. beta-Citronellol + NAD+ <=> (R)-(+)-Citronellal + NADH + H+ (R10125, EC 1.1.1.-). Catalysed by citronellol/citronellal dehydrogenase: DW352_10845.
* Penicillin <=> Penicilloic acid. Penicillin + H2O <=> Penicilloic acid (R06363, EC 3.5.2.6). Catalysed by beta-lactamase class A: bla (DW352_06115).
* Fe-coproporphyrin III <=> Coproporphyrin III. Fe-coproporphyrin III + 2 H+ <=> Coproporphyrin III + Fe2+ (R11329, EC 4.99.1.9). Catalysed by protoporphyrin/coproporphyrin ferrochelatase: DW352_22895.
* Aminofructose 6-phosphate <=> Iminoerythrose 4-phosphate. Aminofructose 6-phosphate + D-Ribose 5-phosphate <=> Iminoerythrose 4-phosphate + Sedoheptulose 7-phosphate (R06590, EC 2.2.1.1). Catalysed by transketolase: DW352_00035, DW352_00040, tkt.
* AMP <=> ADP. ATP + AMP <=> 2 ADP (R00127, EC 2.7.4.3). Catalysed by adenylate kinase: DW352_03060.
* IMP <=> 1-(5'-Phosphoribosyl)-5-formamido-4-imidazolecarboxamide. IMP + H2O <=> 1-(5'-Phosphoribosyl)-5-formamido-4-imidazolecarboxamide (R01127, EC 3.5.4.10). Catalysed by phosphoribosylaminoimidazolecarboxamide formyltransferase / IMP cyclohydrolase: DW352_19340.
* IMP <=> Xanthosine 5'-phosphate. IMP + NAD+ + H2O <=> Xanthosine 5'-phosphate + NADH + H+ (R01130, EC 1.1.1.205). Catalysed by IMP dehydrogenase: DW352_08730.
* Xanthosine 5'-phosphate <=> Xanthine. Xanthosine 5'-phosphate + Diphosphate <=> Xanthine + 5-Phospho-alpha-D-ribose 1-diphosphate (R02142, EC 2.4.2.22). Catalysed by xanthine phosphoribosyltransferase: DW352_02305.
* Xanthosine 5'-phosphate <=> Xanthosine. Xanthosine 5'-phosphate + H2O <=> Xanthosine + Orthophosphate (R02719, EC 3.1.3.5). Catalysed by 5'-nucleotidase: DW352_16140; 5'/3'-nucleotidase: DW352_06060.
* L-Asparagine <=> L-Aspartate. L-Asparagine + H2O <=> L-Aspartate + Ammonia (R00485, EC 3.5.1.1). Catalysed by L-asparaginase: DW352_07500.
* Sulfate <=> Adenylyl sulfate. ATP + Sulfate <=> Diphosphate + Adenylyl sulfate (R00529, EC 2.7.7.4). Catalysed by bifunctional enzyme CysN/CysC: DW352_00220; sulfate adenylyltransferase subunit 2: DW352_00215.
* L-Asparagine <=> L-Aspartate. ATP + L-Aspartate + L-Glutamine + H2O <=> AMP + Diphosphate + L-Asparagine + L-Glutamate (R00578, EC 6.3.5.4). Catalysed by asparagine synthase (glutamine-hydrolysing): asnB (DW352_00150), DW352_06200.
* (S)-Lactate <=> Pyruvate. (S)-Lactate + NAD+ <=> Pyruvate + NADH + H+ (R00703, EC 1.1.1.27). Catalysed by L-lactate dehydrogenase: DW352_00965.
* Ethanol <=> Acetaldehyde. Ethanol + NAD+ <=> Acetaldehyde + NADH + H+ (R00754, EC 1.1.1.1). Catalysed by S-(hydroxymethyl)glutathione dehydrogenase / alcohol dehydrogenase: DW352_20235; alcohol dehydrogenase, propanol-preferring: DW352_05930, DW352_09855, DW352_17210; alcohol / (R,R)-butanediol / aldehyde dehydrogenase: DW352_17700.
* 5-Phosphoribosylamine <=> 5-Phospho-alpha-D-ribose 1-diphosphate. 5-Phosphoribosylamine + Diphosphate + L-Glutamate <=> L-Glutamine + 5-Phospho-alpha-D-ribose 1-diphosphate + H2O (R01072, EC 2.4.2.14). Catalysed by amidophosphoribosyltransferase: DW352_08425.
* L-Leucine <=> 4-Methyl-2-oxopentanoate. L-Leucine + 2-Oxoglutarate <=> 4-Methyl-2-oxopentanoate + L-Glutamate (R01090, EC 2.6.1.42). Catalysed by branched-chain amino acid aminotransferase: DW352_23690.
* Butanoyl-CoA <=> Crotonoyl-CoA. Butanoyl-CoA + FAD <=> FADH2 + Crotonoyl-CoA (R01175, EC 1.3.8.1, 1.3.8.7). Catalysed by butyryl-CoA dehydrogenase: DW352_15880; acyl-CoA dehydrogenase: DW352_09495, DW352_15375, DW352_17070, DW352_22830.
* Apo-[acyl-carrier protein] <=> Acyl-carrier protein. CoA + Apo-[acyl-carrier protein] <=> Adenosine 3',5'-bisphosphate + Acyl-carrier protein (R01625, EC 2.7.8.7). Catalysed by holo-[acyl-carrier protein] synthase: DW352_06905.
* (S)-3-Hydroxybutanoyl-CoA <=> Acetoacetyl-CoA. (S)-3-Hydroxybutanoyl-CoA + NAD+ <=> Acetoacetyl-CoA + NADH + H+ (R01975, EC 1.1.1.35). Catalysed by 3-hydroxyacyl-CoA dehydrogenase / enoyl-CoA hydratase / 3-hydroxybutyryl-CoA epimerase: DW352_14730.
* N-Acetylornithine <=> N-Acetyl-L-glutamate 5-semialdehyde. N-Acetylornithine + 2-Oxoglutarate <=> N-Acetyl-L-glutamate 5-semialdehyde + L-Glutamate (R02283, EC 2.6.1.11). Catalysed by acetylornithine/N-succinyldiaminopimelate aminotransferase: DW352_22175.
* Prunasin <=> Mandelonitrile. Prunasin + H2O <=> Mandelonitrile + D-Glucose (R02558, EC 3.2.1.21). Catalysed by beta-glucosidase: DW352_09825.
* (R,R)-Butane-2,3-diol <=> (R)-Acetoin. (R,R)-Butane-2,3-diol + NAD+ <=> (R)-Acetoin + NADH + H+ (R02946, EC 1.1.1.4). Catalysed by alcohol / (R,R)-butanediol / aldehyde dehydrogenase: DW352_17700.
* Prunasin <=> Amygdalin. Prunasin + D-Glucose <=> Amygdalin + H2O (R02985, EC 3.2.1.21). Catalysed by beta-glucosidase: DW352_09825.
* (S)-3-Hydroxybutanoyl-CoA <=> Crotonoyl-CoA. (S)-3-Hydroxybutanoyl-CoA <=> Crotonoyl-CoA + H2O (R03026, EC 4.2.1.150, 4.2.1.17). Catalysed by enoyl-CoA hydratase: DW352_18775; short-chain-enoyl-CoA hydratase: DW352_11955; 3-hydroxyacyl-CoA dehydrogenase / enoyl-CoA hydratase / 3-hydroxybutyryl-CoA epimerase: DW352_14730.
* (S)-2-Methylbutanoyl-CoA <=> 2-Methylbut-2-enoyl-CoA. (S)-2-Methylbutanoyl-CoA + Acceptor <=> 2-Methylbut-2-enoyl-CoA + Reduced acceptor (R03172, EC 1.3.8.1, 1.3.8.7). Catalysed by butyryl-CoA dehydrogenase: DW352_15880; acyl-CoA dehydrogenase: DW352_09495, DW352_15375, DW352_17070, DW352_22830.
* 5-Phosphoribosylamine <=> 5'-Phosphoribosylglycinamide. ATP + 5-Phosphoribosylamine + Glycine <=> ADP + Orthophosphate + 5'-Phosphoribosylglycinamide (R04144, EC 6.3.4.13). Catalysed by phosphoribosylamine---glycine ligase: DW352_25010.
* 5'-Phosphoribosylglycinamide <=> 5'-Phosphoribosyl-N-formylglycinamide. 10-Formyltetrahydrofolate + 5'-Phosphoribosylglycinamide <=> Tetrahydrofolate + 5'-Phosphoribosyl-N-formylglycinamide (R04325, EC 2.1.2.2). Catalysed by phosphoribosylglycinamide formyltransferase 1: DW352_08195.
* 5'-Phosphoribosyl-N-formylglycinamide <=> 2-(Formamido)-N1-(5'-phosphoribosyl)acetamidine. ATP + 5'-Phosphoribosyl-N-formylglycinamide + L-Glutamine + H2O <=> ADP + Orthophosphate + 2-(Formamido)-N1-(5'-phosphoribosyl)acetamidine + L-Glutamate (R04463, EC 6.3.5.3). Catalysed by phosphoribosylformylglycinamidine synthase subunit PurS: DW352_01315; phosphoribosylformylglycinamidine synthase subunit PurQ / glutaminase: DW352_01325; phosphoribosylformylglycinamidine synthase subunit PurL: DW352_01330.
* 2-(Formamido)-N1-(5'-phosphoribosyl)acetamidine <=> Aminoimidazole ribotide. ATP + 2-(Formamido)-N1-(5'-phosphoribosyl)acetamidine <=> ADP + Orthophosphate + Aminoimidazole ribotide (R04208, EC 6.3.3.1). Catalysed by phosphoribosylformylglycinamidine cyclo-ligase: DW352_08190.
* Aminoimidazole ribotide <=> 5-Carboxyamino-1-(5-phospho-D-ribosyl)imidazole. ATP + Aminoimidazole ribotide + HCO3- <=> ADP + Orthophosphate + 5-Carboxyamino-1-(5-phospho-D-ribosyl)imidazole (R07404, EC 6.3.4.18). Catalysed by 5-(carboxyamino)imidazole ribonucleotide synthase: DW352_23395.
* 5-Carboxyamino-1-(5-phospho-D-ribosyl)imidazole <=> 1-(5-Phospho-D-ribosyl)-5-amino-4-imidazolecarboxylate (R07405, EC 5.4.99.18). Catalysed by 5-(carboxyamino)imidazole ribonucleotide mutase: purE (DW352_23400).
* 1-(5-Phospho-D-ribosyl)-5-amino-4-imidazolecarboxylate <=> 1-(5'-Phosphoribosyl)-5-amino-4-(N-succinocarboxamide)-imidazole. ATP + 1-(5-Phospho-D-ribosyl)-5-amino-4-imidazolecarboxylate + L-Aspartate <=> ADP + Orthophosphate + 1-(5'-Phosphoribosyl)-5-amino-4-(N-succinocarboxamide)-imidazole (R04591, EC 6.3.2.6). Catalysed by phosphoribosylaminoimidazole-succinocarboxamide synthase: DW352_01310.
* 1-(5'-Phosphoribosyl)-5-amino-4-(N-succinocarboxamide)-imidazole <=> 1-(5'-Phosphoribosyl)-5-amino-4-imidazolecarboxamide. 1-(5'-Phosphoribosyl)-5-amino-4-(N-succinocarboxamide)-imidazole <=> Fumarate + 1-(5'-Phosphoribosyl)-5-amino-4-imidazolecarboxamide (R04559, EC 4.3.2.2). Catalysed by adenylosuccinate lyase: DW352_01405.
* 1-(5'-Phosphoribosyl)-5-amino-4-imidazolecarboxamide <=> 1-(5'-Phosphoribosyl)-5-formamido-4-imidazolecarboxamide. 10-Formyltetrahydrofolate + 1-(5'-Phosphoribosyl)-5-amino-4-imidazolecarboxamide <=> Tetrahydrofolate + 1-(5'-Phosphoribosyl)-5-formamido-4-imidazolecarboxamide (R04560, EC 2.1.2.3). Catalysed by phosphoribosylaminoimidazolecarboxamide formyltransferase / IMP cyclohydrolase: DW352_19340.
* (2S,3S)-3-Hydroxy-2-methylbutanoyl-CoA <=> 2-Methylacetoacetyl-CoA. (2S,3S)-3-Hydroxy-2-methylbutanoyl-CoA + NAD+ <=> 2-Methylacetoacetyl-CoA + NADH + H+ (R04203, EC 1.1.1.35). Catalysed by 3-hydroxyacyl-CoA dehydrogenase / enoyl-CoA hydratase / 3-hydroxybutyryl-CoA epimerase: DW352_14730.
* (2S,3S)-3-Hydroxy-2-methylbutanoyl-CoA <=> 2-Methylbut-2-enoyl-CoA. (2S,3S)-3-Hydroxy-2-methylbutanoyl-CoA <=> 2-Methylbut-2-enoyl-CoA + H2O (R04204, EC 4.2.1.17). Catalysed by enoyl-CoA hydratase: DW352_18775; 3-hydroxyacyl-CoA dehydrogenase / enoyl-CoA hydratase / 3-hydroxybutyryl-CoA epimerase: DW352_14730.
* 2-Octaprenyl-6-methoxy-1,4-benzoquinone <=> 2-Octaprenyl-3-methyl-6-methoxy-1,4-benzoquinone. 2-Octaprenyl-6-methoxy-1,4-benzoquinone + S-Adenosyl-L-methionine <=> 2-Octaprenyl-3-methyl-6-methoxy-1,4-benzoquinone + S-Adenosyl-L-homocysteine (R04990). Catalysed by demethylmenaquinone methyltransferase / 2-methoxy-6-polyprenyl-1,4-benzoquinol methylase: DW352_18760.
* 2-Octaprenyl-3-methyl-5-hydroxy-6-methoxy-1,4-benzoquinone <=> Ubiquinone-8. 2-Octaprenyl-3-methyl-5-hydroxy-6-methoxy-1,4-benzoquinone + S-Adenosyl-L-methionine <=> Ubiquinone-8 + S-Adenosyl-L-homocysteine (R05614, EC 2.1.1.64). Catalysed by 2-polyprenyl-6-hydroxyphenyl methylase / 3-demethylubiquinone-9 3-methyltransferase: DW352_16890.
* Diplopterol <=> Squalene. Squalene + H2O <=> Diplopterol (R07323, EC 4.2.1.129). Catalysed by squalene-hopene/tetraprenyl-beta-curcumene cyclase: shc (DW352_21885).
* UDP-glucose <=> D-Glucose 1-phosphate. UTP + D-Glucose 1-phosphate <=> Diphosphate + UDP-glucose (R00289, EC 2.7.7.9). Catalysed by UTP--glucose-1-phosphate uridylyltransferase: galU (DW352_22905).
* D-Fructose <=> D-Fructose 6-phosphate. ATP + D-Fructose <=> ADP + D-Fructose 6-phosphate (R00760, EC 2.7.1.4). Catalysed by fructokinase: DW352_24700.
* Sucrose <=> D-Fructose. Sucrose + H2O <=> D-Fructose + D-Glucose (R00801, EC 3.2.1.20). Catalysed by alpha-glucosidase: DW352_02925.
* UDP-glucose <=> alpha,alpha'-Trehalose 6-phosphate. UDP-glucose + alpha-D-Glucose 6-phosphate <=> UDP + alpha,alpha'-Trehalose 6-phosphate (R02737, EC 2.4.1.15). Catalysed by trehalose 6-phosphate synthase: otsA (DW352_02460), DW352_26025.
* alpha,alpha'-Trehalose 6-phosphate <=> alpha,alpha-Trehalose. alpha,alpha'-Trehalose 6-phosphate + H2O <=> alpha,alpha-Trehalose + Orthophosphate (R02778, EC 3.1.3.12). Catalysed by trehalose 6-phosphate phosphatase: otsB (DW352_02455).
* Prephytoene diphosphate <=> all-trans-Phytoene + Diphosphate (R07270, EC 2.5.1.32). Catalysed by 15-cis-phytoene synthase: DW352_06000.
* Enzyme N6-(dihydrolipoyl)lysine + NAD+ <=> Enzyme N6-(lipoyl)lysine + NADH + H+ (R07618, EC 1.8.1.4). Catalysed by dihydrolipoyl dehydrogenase: lpdA, DW352_20055.

Other genes on the map:
* DW352_03760: pyruvate, phosphate dikinase [K01006; EC 2.7.9.1]
* DW352_24515: pyruvate, phosphate dikinase [K01006; EC 2.7.9.1]
* DW352_06685: phosphate acyltransferase PlsX [K03621; EC 2.3.1.274]

Modules complete in this genome:
* Valine/isoleucine biosynthesis, pyruvate => valine / 2-oxobutanoate => isoleucine (M00019)
* Cysteine biosynthesis, serine => cysteine (M00021)
* Shikimate pathway, phosphoenolpyruvate + erythrose-4P => chorismate (M00022)
* Tryptophan biosynthesis, chorismate => tryptophan (M00023)
* Histidine biosynthesis, PRPP => histidine (M00026)
* Pantothenate biosynthesis, valine/L-aspartate => pantothenate (M00119)
* Threonine biosynthesis, aspartate => homoserine => threonine (M00018)
* Leucine biosynthesis, 2-oxoisovalerate => 2-oxoisocaproate (M00432)
